209053.3 (emmamglass/ProbioticsAndWomensHealth): Cyanoamino acid metabolism
Organism: Capnocytophaga sp. ChDC OS43
4 reactions and 8 genes.
The model file names no subsystems; reactions are grouped by the subsystem or pathway that their identifiers have in BiGG, VMH, KEGG or MetaCyc, so a group may be only a fragment of its pathway.
Identifiers like roo:G5S37_31785 are KEGG genes, often of other species, which seem to stand in for this genome's matching genes.

- L-3-Cyanoalanine + L-Glutamate <-> gamma-Glutamyl-beta-cyanoalanine + H2O in the cytosol. (5-Glutamyl)-peptide:amino-acid 5-glutamyltransferase (EC 2.3.2.2), encoded by roo:G5S37_31785 or capn:CBG49_12955.
- H2O + (R)-Prunasin <-> Mandelonitrile + ALPHA-D-GLUCOSE in the cytosol. (R)-Prunasin beta-D-glucohydrolase (EC 3.2.1.118), encoded by bis:DXK01_002960 or capn:CBG49_03815 or salh:HMF8227_00894 or capn:CBG49_00250 or capn:CBG49_01745 or capn:CBG49_06110.
- (R)-Prunasin + ALPHA-D-GLUCOSE <-> (R)-Amygdalin + H2O in the cytosol. amygdalin beta-glucosidase (EC 3.2.1.117), encoded by bis:DXK01_002960 or capn:CBG49_03815 or salh:HMF8227_00894 or capn:CBG49_00250 or capn:CBG49_01745 or capn:CBG49_06110.
- UDP-glucose + (R)-Prunasin <-> UDP + (R)-Amygdalin in the cytosol. rxn40387_c, no gene assigned.